One subsystem of Acinetobacter_baumannii_KBase_DEMETER (hzauzqy/Exogenous-Nutrients), a genome-scale metabolic model of Acinetobacter baumannii: 11 reactions and 15 genes.

reaction | equation | compartment | EC | gene rule | PMID
glutamate racemase | D-Glutamate <=> L-glutamate | cytosol | 5.1.1.3 | Acinetobacter_baumannii_ATCC_19606.fna_assembly.RAST.CDS.3579 or Acinetobacter_baumannii_ATCC_19606.fna_assembly.RAST.CDS.3078 | -
L-Alanine Transaminase | 2-Oxoglutarate + L-alanine <=> L-glutamate + Pyruvate | cytosol | 2.6.1.2 | Acinetobacter_baumannii_ATCC_19606.fna_assembly.RAST.CDS.1841 | -
Glutamine Synthetase | ATP + L-glutamate + Ammonium => ADP + L-glutamine + H+ + phosphate | cytosol | 6.3.1.2 | Acinetobacter_baumannii_ATCC_19606.fna_assembly.RAST.CDS.821 or Acinetobacter_baumannii_ATCC_19606.fna_assembly.RAST.CDS.1126 | -
glutaminase | L-glutamine + H2O => L-glutamate + Ammonium | cytosol | 1.4.1.13, 1.4.7.1, 3.5.1.2 | Acinetobacter_baumannii_ATCC_19606.fna_assembly.RAST.CDS.2531 or Acinetobacter_baumannii_ATCC_19606.fna_assembly.RAST.CDS.535 or Acinetobacter_baumannii_ATCC_19606.fna_assembly.RAST.CDS.2677 or Acinetobacter_baumannii_ATCC_19606.fna_assembly.RAST.CDS.536 | -
glutamate dehydrogenase (NAD) | L-glutamate + H2O + NAD+ => 2-Oxoglutarate + H+ + NADH + Ammonium | cytosol | 1.4.1.2, 1.4.1.3, 1.4.1.4 | Acinetobacter_baumannii_ATCC_19606.fna_assembly.RAST.CDS.146 | -
4-aminobutyrate transaminase | 4-Aminobutanoate + 2-Oxoglutarate => L-glutamate + Succinic semialdehyde | cytosol | 2.6.1.19 | Acinetobacter_baumannii_ATCC_19606.fna_assembly.RAST.CDS.7 | -
glutamate dehydrogenase (NADP) | L-glutamate + H2O + NADP+ <=> 2-Oxoglutarate + H+ + NADPH + Ammonium | cytosol | 1.4.1.13, 1.4.1.3, 1.4.1.4 | Acinetobacter_baumannii_ATCC_19606.fna_assembly.RAST.CDS.94 or Acinetobacter_baumannii_ATCC_19606.fna_assembly.RAST.CDS.95 or Acinetobacter_baumannii_ATCC_19606.fna_assembly.RAST.CDS.2464 or Acinetobacter_baumannii_ATCC_19606.fna_assembly.RAST.CDS.146 | -
L-Glutamate:NADP+ oxidoreductase (transaminating) | 2 L-glutamate + NADP+ <=> 2-Oxoglutarate + L-glutamine + H+ + NADPH | cytosol | - | Acinetobacter_baumannii_ATCC_19606.fna_assembly.RAST.CDS.94 and Acinetobacter_baumannii_ATCC_19606.fna_assembly.RAST.CDS.95 | -
(S)-1-pyrroline-5-carboxylate:NADP+ oxidoreductase | 1-Pyrroline-5-carboxylate + 2 H2O + NADP+ <=> L-glutamate + H+ + NADPH | cytosol | - | Acinetobacter_baumannii_ATCC_19606.fna_assembly.RAST.CDS.1760 | -
1-pyrroline-5-carboxylate dehydrogenase | 1-Pyrroline-5-carboxylate + 2 H2O + NAD+ => L-glutamate + H+ + NADH | cytosol | 1.2.1.88, 1.5.1.12 | - | -
1-pyrroline-5-carboxylate dehydrogenase | L-Glutamate 5-semialdehyde + H2O + NAD+ => L-glutamate + 2 H+ + NADH | cytosol | 1.2.1.88, 1.5.1.12 | Acinetobacter_baumannii_ATCC_19606.fna_assembly.RAST.CDS.1760 | -

Genes: Acinetobacter_baumannii_ATCC_19606.fna_assembly.RAST.CDS.7, Acinetobacter_baumannii_ATCC_19606.fna_assembly.RAST.CDS.1841, Acinetobacter_baumannii_ATCC_19606.fna_assembly.RAST.CDS.821, Acinetobacter_baumannii_ATCC_19606.fna_assembly.RAST.CDS.1126, Acinetobacter_baumannii_ATCC_19606.fna_assembly.RAST.CDS.146, Acinetobacter_baumannii_ATCC_19606.fna_assembly.RAST.CDS.94, Acinetobacter_baumannii_ATCC_19606.fna_assembly.RAST.CDS.95, Acinetobacter_baumannii_ATCC_19606.fna_assembly.RAST.CDS.2464, Acinetobacter_baumannii_ATCC_19606.fna_assembly.RAST.CDS.2531, Acinetobacter_baumannii_ATCC_19606.fna_assembly.RAST.CDS.535, Acinetobacter_baumannii_ATCC_19606.fna_assembly.RAST.CDS.2677, Acinetobacter_baumannii_ATCC_19606.fna_assembly.RAST.CDS.536, Acinetobacter_baumannii_ATCC_19606.fna_assembly.RAST.CDS.3579, Acinetobacter_baumannii_ATCC_19606.fna_assembly.RAST.CDS.3078, Acinetobacter_baumannii_ATCC_19606.fna_assembly.RAST.CDS.1760

Subsystem: Glutamate metabolism